One subsystem of AGORA2 Escherichia coli NA114, a genome-scale metabolic model of Escherichia coli NA114, version 2.01: 21 reactions and 48 genes.

- L-aspartate + ATP → 4-Phospho-L-aspartate + ADP in the cytosol. aspartate kinase, irreversible, encoded by 1033813.3.4118.peg or 1033813.3.4219.peg or 1033813.3.4693.peg.
- L-Aspartate 4-semialdehyde + Nicotinamide adenine dinucleotide phosphate + hydrogenphosphate ⇌ 4-Phospho-L-aspartate + proton + Nicotinamide adenine dinucleotide phosphate - reduced in the cytosol. aspartate-semialdehyde dehydrogenase (EC 1.2.1.11), encoded by 1033813.3.2426_2.peg or 1033813.3.3574_2.peg.
- Choline + Nicotinamide adenine dinucleotide → betaine aldehyde + proton + Nicotinamide adenine dinucleotide - reduced in the cytosol. choline dehydrogenase (EC 1.1.1.-, 1.1.1.1), encoded by (WP_001159129.1 or ECNA114_RS02995) or (WP_000645210.1 or ECNA114_RS23590 or WP_001058819.1 or ECNA114_RS26180 or ECNA114_RS02910 or ECNA114_RS24340 or WP_000737372.1 or ECNA114_RS10665 or WP_061089605.1 or WP_000646085.1 or WP_000234742.1 or ECNA114_RS16150 or ECNA114_RS01210 or ECNA114_RS16300).
- betaine aldehyde + Water + Nicotinamide adenine dinucleotide → glycine betaine + 2 proton + Nicotinamide adenine dinucleotide - reduced in the cytosol. betaine-aldehyde dehydrogenase (EC 1.2.1.8), encoded by ECNA114_RS02990.
- betaine aldehyde + Water + Nicotinamide adenine dinucleotide phosphate → glycine betaine + 2 proton + Nicotinamide adenine dinucleotide phosphate - reduced in the cytosol. betaine-aldehyde dehydrogenase (EC 1.2.1.8), encoded by ECNA114_RS02990.
- L-homoserine + Nicotinamide adenine dinucleotide ⇌ L-Aspartate 4-semialdehyde + proton + Nicotinamide adenine dinucleotide - reduced in the cytosol. homoserine dehydrogenase (NADH) (EC 1.1.1.3), encoded by 1033813.3.4118_1.peg or 1033813.3.4693_1.peg.
- L-homoserine + Nicotinamide adenine dinucleotide phosphate ⇌ L-Aspartate 4-semialdehyde + proton + Nicotinamide adenine dinucleotide phosphate - reduced in the cytosol. homoserine dehydrogenase (NADPH) (EC 1.1.1.3), encoded by 1033813.3.4118.peg or 1033813.3.4693.peg.
- ATP + L-homoserine → ADP + proton + O-phosphonato-L-homoserine(2-) in the cytosol. homoserine kinase (EC 2.7.1.39), encoded by 1033813.3.4694_6.peg.
- Water + O-phosphonato-L-homoserine(2-) → hydrogenphosphate + L-threonine in the cytosol. Threonine Synthase (EC 4.2.3.1), encoded by 1033813.3.4695.peg.
- L-threonine → Acetaldehyde + Glycine in the cytosol. Threonine aldolase, encoded by 1033813.3.812.peg.
- Glycine + proton + Lipoylprotein → S-Aminomethyldihydrolipoylprotein + Carbon dioxide in the cytosol. glycine-cleavage complex (EC 1.4.4.2), encoded by ECNA114_RS18410.
- S-Aminomethyldihydrolipoylprotein + 5,6,7,8-Tetrahydrofolate → Dihydrolipolprotein + 5,10-Methylenetetrahydrofolate + Ammonium in the cytosol. glycine cleavage complex (EC 2.1.2.10), encoded by (ECNA114_RS18400 and ECNA114_RS18405) or (WP_001028626.1 or ECNA114_RS11680).
- Dihydrolipolprotein + Nicotinamide adenine dinucleotide → proton + Lipoylprotein + Nicotinamide adenine dinucleotide - reduced in the cytosol. glycine-cleavage complex (EC 1.8.1.4), encoded by ECNA114_RS07710 or (ECNA114_RS18410 and ECNA114_RS18405) or (ECNA114_RS18405 and unknown genes.
- L-serine + 5,6,7,8-Tetrahydrofolate ⇌ Glycine + Water + 5,10-Methylenetetrahydrofolate in the cytosol. Glycine Hydroxymethyltransferase, Reversible (EC 2.1.2.1), encoded by 1033813.3.2642.peg.
- Acetyl-CoA + Glycine ⇌ L-2-amino-3-oxobutanoic acid + Coenzyme A in the cytosol. glycine C-acetyltransferase (EC 2.3.1.29), encoded by 1033813.3.3085_5.peg or 1033813.3.3806_4.peg.
- Nicotinamide adenine dinucleotide + L-threonine → L-2-amino-3-oxobutanoic acid + proton + Nicotinamide adenine dinucleotide - reduced in the cytosol. L-threonine dehydrogenase (EC 1.1.1.103), encoded by 1033813.3.3805.peg.
- L-threonine → 2-Oxobutanoate + Ammonium in the cytosol. L-Threonine Deaminase (EC 4.3.1.19), encoded by 1033813.3.3948_3.peg or 1033813.3.3949_3.peg or 1033813.3.4385_2.peg.
- Water + proton + O-Carbamoyl-L-serine ⇌ Carbon dioxide + 2 Ammonium + Pyruvate in the cytosol. O-carbamoyl-L-serine ammonia-lyase (decarboxylating; pyruvate-forming), encoded by WP_071919964.1 or WP_000626404.1.
- 3-phosphonatooxypyruvate(3-) + L-glutamate → 2-Oxoglutarate + O-Phospho-L-serine in the cytosol. Phosphoserine Transaminase (EC 2.6.1.52), encoded by 1033813.3.940_2.peg.
- Water + O-Phospho-L-serine → hydrogenphosphate + L-serine in the cytosol. Phosphoserine Phosphatase (L-Serine) (EC 3.1.3.3), encoded by 1033813.3.4676_4.peg.
- D-serine → Ammonium + Pyruvate in the cytosol. d_Serine deaminase (EC 4.3.1.18), encoded by WP_000426441.1 or WP_000426446.1 or ECNA114_RS11095 or ECNA114_RS25510.

Genes: 1033813.3.2426_2.peg, 1033813.3.3574_2.peg, 1033813.3.4118.peg, 1033813.3.4219.peg, 1033813.3.4693.peg, ECNA114_RS02990, WP_001159129.1, ECNA114_RS02995, WP_000645210.1, ECNA114_RS23590, WP_001058819.1, ECNA114_RS26180, ECNA114_RS02910, ECNA114_RS24340, WP_000737372.1, ECNA114_RS10665, WP_061089605.1, WP_000646085.1, WP_000234742.1, ECNA114_RS16150, ECNA114_RS01210, ECNA114_RS16300, ECNA114_RS18410, ECNA114_RS18400, ECNA114_RS18405, WP_001028626.1, ECNA114_RS11680, ECNA114_RS07710, 1033813.3.2642.peg, 1033813.3.3085_5.peg, 1033813.3.3806_4.peg, 1033813.3.4118_1.peg, 1033813.3.4693_1.peg, 1033813.3.4694_6.peg, WP_071919964.1, WP_000626404.1, 1033813.3.940_2.peg, 1033813.3.4676_4.peg, WP_000426441.1, WP_000426446.1, ECNA114_RS11095, ECNA114_RS25510, 1033813.3.812.peg, 1033813.3.3805.peg, 1033813.3.3948_3.peg, 1033813.3.3949_3.peg, 1033813.3.4385_2.peg, 1033813.3.4695.peg

Subsystem: Glycine, serine, alanine, and threonine metabolism